One subsystem of Orth2011_E.coli_MetabolicNetwork (findCP/findCPcli), a genome-scale metabolic model of Escherichia coli str. K-12 substr. MG1655: 25 reactions and 20 genes.

- 5-amino-1-(5-phospho-D-ribosyl)imidazole-4-carboxylate <-> 5-phosphoribosyl-5-carboxyaminoimidazole in the cytoplasm. phosphoribosylaminoimidazole carboxylase (mutase rxn) (EC 5.4.99.18), encoded by purE.
- L-Aspartate + Carbamoyl phosphate -> N-Carbamoyl-L-aspartate + H+ + Phosphate in the cytoplasm. aspartate carbamoyltransferase (EC 2.1.3.2), no gene assigned.
- (S)-Dihydroorotate + H2O <-> N-Carbamoyl-L-aspartate + H+ in the cytoplasm. dihydroorotase (EC 3.5.2.3), encoded by pyrC.
- ATP + L-Glutamine + H2O + UTP -> ADP + CTP + L-Glutamate + 2 H+ + Phosphate in the cytoplasm. CTP synthase (glutamine) (EC 6.3.4.2), encoded by pyrG.
- (S)-Dihydroorotate + Ubiquinone-8 -> Orotate + Ubiquinol-8 in the cytoplasm. dihydoorotic acid dehydrogenase (quinone8), encoded by pyrD.
- Orotidine 5'-phosphate + Diphosphate <-> Orotate + 5-Phospho-alpha-D-ribose 1-diphosphate in the cytoplasm. orotate phosphoribosyltransferase (EC 2.4.2.10), encoded by pyrE.
- L-Glutamine + H2O + 5-Phospho-alpha-D-ribose 1-diphosphate -> L-Glutamate + Diphosphate + 5-Phospho-beta-D-ribosylamine in the cytoplasm. glutamine phosphoribosyldiphosphate amidotransferase (EC 2.4.2.14), encoded by purF.
- ATP + Glycine + 5-Phospho-beta-D-ribosylamine <-> ADP + N1-(5-Phospho-D-ribosyl)glycinamide + H+ + Phosphate in the cytoplasm. phosphoribosylglycinamide synthase (EC 6.3.4.13), encoded by purD.
- 10-Formyltetrahydrofolate + N1-(5-Phospho-D-ribosyl)glycinamide <-> N2-Formyl-N1-(5-phospho-D-ribosyl)glycinamide + H+ + 5,6,7,8-Tetrahydrofolate in the cytoplasm. phosphoribosylglycinamide formyltransferase (EC 2.1.2.2), encoded by purN.
- ATP + N2-Formyl-N1-(5-phospho-D-ribosyl)glycinamide + L-Glutamine + H2O -> ADP + 2-(Formamido)-N1-(5-phospho-D-ribosyl)acetamidine + L-Glutamate + H+ + Phosphate in the cytoplasm. phosphoribosylformylglycinamidine synthase (EC 6.3.5.3), encoded by purL.
- ATP + 2-(Formamido)-N1-(5-phospho-D-ribosyl)acetamidine -> ADP + 5-amino-1-(5-phospho-D-ribosyl)imidazole + 2 H+ + Phosphate in the cytoplasm. phosphoribosylaminoimidazole synthase (EC 6.3.3.1), encoded by purM.
- 5-amino-1-(5-phospho-D-ribosyl)imidazole + ATP + Bicarbonate -> 5-phosphoribosyl-5-carboxyaminoimidazole + ADP + H+ + Phosphate in the cytoplasm. phosphoribosylaminoimidazole carboxylase (EC 6.3.4.18), encoded by purK.
- 10-Formyltetrahydrofolate + 5-Amino-1-(5-Phospho-D-ribosyl)imidazole-4-carboxamide <-> 5-Formamido-1-(5-phospho-D-ribosyl)imidazole-4-carboxamide + 5,6,7,8-Tetrahydrofolate in the cytoplasm. phosphoribosylaminoimidazolecarboxamide formyltransferase (EC 2.1.2.3), encoded by purH.
- H2O + IMP <-> 5-Formamido-1-(5-phospho-D-ribosyl)imidazole-4-carboxamide in the cytoplasm. IMP cyclohydrolase (EC 2.1.2.3, 3.5.4.10), encoded by purH.
- ATP + Formate + N1-(5-Phospho-D-ribosyl)glycinamide -> ADP + N2-Formyl-N1-(5-phospho-D-ribosyl)glycinamide + H+ + Phosphate in the cytoplasm. GAR transformylase-T (EC 2.1.2, 2.1.2.-), encoded by purT.
- (S)-Dihydroorotate + Menaquinone 8 -> Menaquinol 8 + Orotate in the cytoplasm. dihydroorotic acid (menaquinone-8), encoded by pyrD.
- H+ + Orotidine 5'-phosphate -> CO2 + UMP in the cytoplasm. orotidine-5'-phosphate decarboxylase (EC 4.1.1.23), encoded by pyrF.
- 5-amino-1-(5-phospho-D-ribosyl)imidazole-4-carboxylate + L-Aspartate + ATP -> (S)-2-[5-Amino-1-(5-phospho-D-ribosyl)imidazole-4-carboxamido]succinate + ADP + H+ + Phosphate in the cytoplasm. phosphoribosylaminoimidazolesuccinocarboxamide synthase (EC 6.3.2.6), encoded by purC.
- (S)-2-[5-Amino-1-(5-phospho-D-ribosyl)imidazole-4-carboxamido]succinate <-> 5-Amino-1-(5-Phospho-D-ribosyl)imidazole-4-carboxamide + Fumarate in the cytoplasm. adenylosuccinate lyase (EC 4.3.2.2), encoded by purB.
- N6-(1,2-Dicarboxyethyl)-AMP <-> AMP + Fumarate in the cytoplasm. adenylsuccinate lyase (EC 4.3.2.2), encoded by purB.
- (S)-Dihydroorotate + Fumarate -> Orotate + Succinate in the cytoplasm. Fumarate dependent DHORD (EC 1.3.98.1), no gene assigned.
- L-Aspartate + GTP + IMP -> N6-(1,2-Dicarboxyethyl)-AMP + GDP + 2 H+ + Phosphate in the cytoplasm. adenylosuccinate synthase (EC 6.3.4.4), encoded by purA.
- GMP + 2 H+ + NADPH -> IMP + NADP+ + Ammonium in the cytoplasm. GMP reductase (EC 1.7.1.7), encoded by guaC.
- H2O + IMP + NAD+ -> H+ + NADH + Xanthosine 5'-phosphate in the cytoplasm. IMP dehydrogenase (EC 1.1.1.205), encoded by guaB.
- ATP + L-Glutamine + H2O + Xanthosine 5'-phosphate -> AMP + L-Glutamate + GMP + 2 H+ + Diphosphate in the cytoplasm. GMP synthase (EC 6.3.5.2), encoded by guaA.

Genes: purB, purA, purH, purK, purE, pyrG, pyrD, pyrC, purN, purT, purF, guaC, guaA, guaB, pyrF, pyrE, purD, purM, purC, purL

Subsystem: Purine and Pyrimidine Biosynthesis